One subsystem of iRM588 (opencobra/m_model_collection), a genome-scale metabolic model of Geobacter sulfurreducens PCA: 6 reactions and 6 genes.
The model file names no subsystems; reactions are grouped by the subsystem or pathway that their identifiers have in BiGG, VMH, KEGG or MetaCyc, so a group may be only a fragment of its pathway.

reaction | equation | compartment | EC | gene rule | PMID
Alanine racemase | ala-L ⇌ ala-D | cytoplasm | 5.1.1.1 | GSU0606 | -
ALAALA | atp + 2 ala-D ⇌ adp + pi + h + alaala | cytoplasm | - | GSU3066 | -
L-alanine transaminase | akg + ala-L ⇌ pyr + glu-L | cytoplasm | 2.6.1.2 | GSU1242 | -
Asparagine synthase (glutamine-hydrolysing) | h2o + asp-L + atp + gln-L → ppi + glu-L + asn-L + h + amp | cytoplasm | 6.3.5.4 | GSU1953 | -
L-aspartate oxidase | asp-L + nad → 2 h + iasp + nadh | cytoplasm | 1.4.3.16, 1.4.3.2 | GSU1827 | -
L-aspartase | asp-L → fum + nh4 | cytoplasm | 4.3.1.1 | GSU0479 | -

Genes: GSU3066, GSU0606, GSU1242, GSU1953, GSU1827, GSU0479

Subsystem: Alanine and Aspartate Metabolism